Path2Models BMID000000140205: Fatty acid biosynthesis
Organism: Shewanella sediminis (strain HAW-EB3)
30 reactions and 25 genes.
The model assigns no subsystems; reactions are grouped by the KEGG pathway of their KEGG reaction, so a group may be only a fragment of its pathway. Arrows are two-way because the pipeline did not curate directions.

reaction | equation | compartment | EC | gene rule | PMID
MNXR148_i: R07764 | H2O + (2E)-Octadecenoyl-[acp] <=> 3-Hydroxyoctadecanoyl-[acp] | intracellular | 4.2.1.134 | Ssed_3150 | -
MNXR192_i: R07763 | H(+) + 3-Oxostearoyl-[acp] + NADPH <=> 3-Hydroxyoctadecanoyl-[acp] + NADP(+) | intracellular | 1.1.1.100 | Ssed_0311 or Ssed_1479 or Ssed_2624 or Ssed_3534 | -
MNXR190_i: (3R)-3-Hydroxypalmitoyl-[acyl-carrier-protein]:NADP+ oxidoreductase | H(+) + 3-oxopalmitoyl-[acyl-carrier protein] + NADPH <=> (3R)-3-Hydroxypalmitoyl-[acyl-carrier protein] + NADP(+) | intracellular | 1.1.1.100, 2.3.1.85, 2.3.1.86 | Ssed_0311 or Ssed_1479 or Ssed_2624 or Ssed_3534 | -
MNXR146_i: (3R)-3-Hydroxypalmitoyl-[acyl-carrier-protein] hydro-lyase | H2O + trans-Hexadec-2-enoyl-[acp] <=> (3R)-3-Hydroxypalmitoyl-[acyl-carrier protein] | intracellular | 2.3.1.85, 2.3.1.86, 4.2.1.59, 4.2.1.61 | Ssed_2468 or Ssed_3150 | -
MNXR188_i: (3R)-3-Hydroxytetradecanoyl-[acyl-carrier-protein]:NADP+ oxidoreductase | H(+) + 3-Oxotetradecanoyl-[acp] + NADPH <=> (3R)-3-Hydroxytetradecanoyl-[acyl-carrier protein] + NADP(+) | intracellular | 1.1.1.100, 2.3.1.85, 2.3.1.86 | Ssed_0311 or Ssed_1479 or Ssed_2624 or Ssed_3534 | -
MNXR144_i: (3R)-3-Hydroxypalmitoyl-[acyl-carrier-protein] hydro-lyase | H2O + trans-Tetradec-2-enoyl-[acp] <=> (3R)-3-Hydroxytetradecanoyl-[acyl-carrier protein] | intracellular | 2.3.1.85, 2.3.1.86, 4.2.1.59, 4.2.1.61 | Ssed_2468 or Ssed_3150 | -
MNXR186_i: (3R)-3-Hydroxydodecanoyl-[acyl-carrier-protein]:NADP+ oxidoreductase | H(+) + 3-Oxododecanoyl-[acp] + NADPH <=> (R)-3-Hydroxydodecanoyl-[acp] + NADP(+) | intracellular | 1.1.1.100, 2.3.1.85, 2.3.1.86 | Ssed_0311 or Ssed_1479 or Ssed_2624 or Ssed_3534 | -
MNXR142_i: (3R)-3-Hydroxybutanoyl-[acyl-carrier-protein] hydro-lyase | H2O + trans-Dodec-2-enoyl-[acp] <=> (R)-3-Hydroxydodecanoyl-[acp] | intracellular | 2.3.1.85, 2.3.1.86, 4.2.1.58, 4.2.1.59, 4.2.1.60, 4.2.1.61 | Ssed_2468 or Ssed_3150 | -
MNXR185_i: (3R)-3-Hydroxydecanoyl-[acyl-carrier-protein]:NADP+ oxidoreductase | H(+) + 3-Oxodecanoyl-[acp] + NADPH <=> (3R)-3-Hydroxydecanoyl-[acyl-carrier protein] + NADP(+) | intracellular | 1.1.1.100, 2.3.1.85, 2.3.1.86 | Ssed_0311 or Ssed_1479 or Ssed_2624 or Ssed_3534 | -
MNXR141_i: (3R)-3-Hydroxybutanoyl-[acyl-carrier-protein] hydro-lyase | H2O + trans-Dec-2-enoyl-[acp] <=> (3R)-3-Hydroxydecanoyl-[acyl-carrier protein] | intracellular | 2.3.1.85, 2.3.1.86, 4.2.1.58, 4.2.1.59, 4.2.1.60, 4.2.1.61 | Ssed_2468 or Ssed_3150 | -
MNXR196_i: (3R)-3-Hydroxyoctanoyl-[acyl-carrier-protein]:NADP+ oxidoreductase | H(+) + 3-Oxooctanoyl-[acp] + NADPH <=> (3R)-3-Hydroxyoctanoyl-[acyl-carrier protein] + NADP(+) | intracellular | 1.1.1.100, 2.3.1.85, 2.3.1.86 | Ssed_0311 or Ssed_1479 or Ssed_2624 or Ssed_3534 | -
MNXR152_i: (3R)-3-Hydroxybutanoyl-[acyl-carrier-protein] hydro-lyase | H2O + trans-Oct-2-enoyl-[acp] <=> (3R)-3-Hydroxyoctanoyl-[acyl-carrier protein] | intracellular | 2.3.1.85, 2.3.1.86, 4.2.1.58, 4.2.1.59, 4.2.1.61 | Ssed_2468 or Ssed_3150 | -
MNXR195_i: (3R)-3-Hydroxyhexanoyl-[acyl-carrier-protein]:NADP+ oxidoreductase | H(+) + 3-Oxohexanoyl-[acp] + NADPH <=> (R)-3-Hydroxyhexanoyl-[acp] + NADP(+) | intracellular | 1.1.1.100, 2.3.1.85, 2.3.1.86 | Ssed_0311 or Ssed_1479 or Ssed_2624 or Ssed_3534 | -
MNXR151_i: (3R)-3-Hydroxybutanoyl-[acyl-carrier-protein] hydro-lyase | H2O + trans-Hex-2-enoyl-[acp] <=> (R)-3-Hydroxyhexanoyl-[acp] | intracellular | 2.3.1.85, 2.3.1.86, 4.2.1.58, 4.2.1.59 | Ssed_2468 or Ssed_3150 | -
MNXR15709_i: (3R)-3-Hydroxybutanoyl-[acyl-carrier protein]:NADP+ oxidoreductase | H(+) + acetoacetyl-[acyl-carrier protein] + NADPH <=> NADP(+) + (3R)-3-Hydroxybutanoyl-[acyl-carrier protein] | intracellular | 1.1.1.100, 2.3.1.85, 2.3.1.86 | Ssed_0311 or Ssed_1479 or Ssed_2624 or Ssed_3534 | -
MNXR7646_i: (3R)-3-Hydroxybutanoyl-[acyl-carrier-protein] hydro-lyase | H2O + But-2-enoyl-[acyl-carrier protein] <=> (3R)-3-Hydroxybutanoyl-[acyl-carrier protein] | intracellular | 4.2.1.58, 4.2.1.59 | Ssed_2468 or Ssed_3150 | -
MNXR35617_i: acetyl-CoA:[acyl-carrier-protein] S-acetyltransferase | CoA + acetyl-[acyl-carrier protein] <=> acetyl-CoA(4-) + holo-[acyl-carrier protein] | intracellular | 2.3.1.179, 2.3.1.180, 2.3.1.38, 2.3.1.41, 2.3.1.85, 2.3.1.86 | Ssed_1510 or Ssed_1758 or Ssed_2626 | -
MNXR36453_i: R07762 | CO(2) + 3-Oxostearoyl-[acp] + holo-[acyl-carrier protein] <=> carboxyacetyl-[acyl-carrier protein] + palmitoyl-[acyl-carrier protein] | intracellular | 2.3.1.179, 2.3.1.199, 2.3.1.41 | Ssed_0310 or Ssed_2622 or Ssed_0313 or Ssed_1644 | -
MNXR36022_i: Acyl-[acyl-carrier-protein]:malonyl-[acyl-carrier-protein] C-acyltransferase (decarboxylating) | acetyl-[acyl-carrier protein] + carboxyacetyl-[acyl-carrier protein] <=> acetoacetyl-[acyl-carrier protein] + CO(2) + holo-[acyl-carrier protein] | intracellular | 2.3.1.179, 2.3.1.180, 2.3.1.41, 2.3.1.85, 2.3.1.86 | Ssed_1510 or Ssed_1758 or Ssed_2626 or Ssed_0313 or Ssed_1644 or Ssed_0310 or Ssed_2622 | -
MNXR36129_i: Tetradecanoyl-[acyl-carrier protein]:malonyl-[acyl-carrier-protein] C-acyltransferase (decarboxylating) | CO(2) + 3-oxopalmitoyl-[acyl-carrier protein] + holo-[acyl-carrier protein] <=> carboxyacetyl-[acyl-carrier protein] + myristoyl-[acyl-carrier protein] | intracellular | 2.3.1.179, 2.3.1.180, 2.3.1.41, 2.3.1.85, 2.3.1.86 | Ssed_0310 or Ssed_2622 or Ssed_0313 or Ssed_1644 | -
MNXR54913_i: dodecanoyl-[acyl-carrier-protein]:malonyl-[acyl-carrier-protein] C-acyltransferase (decarboxylating) | CO(2) + 3-Oxotetradecanoyl-[acp] + holo-[acyl-carrier protein] <=> carboxyacetyl-[acyl-carrier protein] + a dodecanoyl-[acp] | intracellular | 2.3.1.179, 2.3.1.180, 2.3.1.41, 2.3.1.85, 2.3.1.86 | Ssed_0310 or Ssed_2622 or Ssed_0313 or Ssed_1644 | -
MNXR36855_i: Dodecanoyl-[acyl-carrier-protein] hydrolase | H2O + a dodecanoyl-[acp] <=> H(+) + laurate + holo-[acyl-carrier protein] | intracellular | 3.1.2.14, 3.1.2.21 | - | -
MNXR36128_i: Decanoyl-[acyl-carrier protein]:malonyl-[acyl-carrier-protein] C-acyltransferase (decarboxylating) | CO(2) + 3-Oxododecanoyl-[acp] + holo-[acyl-carrier protein] <=> decanoyl-[acyl-carrier protein] + carboxyacetyl-[acyl-carrier protein] | intracellular | 2.3.1.179, 2.3.1.180, 2.3.1.41, 2.3.1.85, 2.3.1.86 | Ssed_0310 or Ssed_2622 or Ssed_0313 or Ssed_1644 | -
MNXR36127_i: Octanoyl-[acyl-carrier protein]:malonyl-[acyl-carrier-protein] C-acyltransferase (decarboxylating) | CO(2) + 3-Oxodecanoyl-[acp] + holo-[acyl-carrier protein] <=> carboxyacetyl-[acyl-carrier protein] + octanoyl-[acyl-carrier protein] | intracellular | 2.3.1.179, 2.3.1.180, 2.3.1.41, 2.3.1.85, 2.3.1.86 | Ssed_0310 or Ssed_2622 or Ssed_0313 or Ssed_1644 | -
MNXR36126_i: hexanoyl-[acyl-carrier protein]:malonyl-[acyl-carrier-protein] C-acyltransferase (decarboxylating) | CO(2) + 3-Oxooctanoyl-[acp] + holo-[acyl-carrier protein] <=> carboxyacetyl-[acyl-carrier protein] + Hexanoyl-[acp] | intracellular | 2.3.1.179, 2.3.1.180, 2.3.1.41, 2.3.1.85, 2.3.1.86 | Ssed_0310 or Ssed_2622 or Ssed_0313 or Ssed_1644 | -
MNXR36125_i: butyryl-[acyl-carrier protein]:malonyl-[acyl-carrier-protein] C-acyltransferase (decarboxylating) | CO(2) + 3-Oxohexanoyl-[acp] + holo-[acyl-carrier protein] <=> carboxyacetyl-[acyl-carrier protein] + Butyryl-[acp] | intracellular | 2.3.1.179, 2.3.1.180, 2.3.1.41, 2.3.1.85, 2.3.1.86 | Ssed_0310 or Ssed_2622 or Ssed_0313 or Ssed_1644 | -
MNXR35619_i: Malonyl-CoA:[acyl-carrier-protein] S-malonyltransferase | CoA + carboxyacetyl-[acyl-carrier protein] <=> malonyl-CoA(5-) + holo-[acyl-carrier protein] | intracellular | 2.3.1.0, 2.3.1.39, 2.3.1.85, 2.3.1.86 | Ssed_2625 | -
MNXR358_i: Acetyl-CoA:carbon-dioxide ligase (ADP-forming) | H(+) + malonyl-CoA(5-) + ADP + phosphate <=> acetyl-CoA(4-) + ATP + bicarbonate | intracellular | 6.4.1.2 | Ssed_4089 or Ssed_4090 | -
MNXR2003_i: Palmitate:CoA ligase (AMP-forming) | diphosphate(3-) + AMP + palmitoyl-CoA <=> palmitate + CoA + ATP | intracellular | 6.2.1.12, 6.2.1.3 | Ssed_1667 or Ssed_2263 or Ssed_2523 or Ssed_3136 or Ssed_3695 or Ssed_4459 or MetaCyc_GH7Q_1714_MONOMER or MetaCyc_GH7Q_2621_MONOMER | -
MNXR59480_i: Acyl-[acyl-carrier-protein],hydrogen-donor:oxygen oxidoreductase | Oleoyl-[acyl-carrier protein] + 2 H2O + an oxidized electron acceptor <=> Octadecanoyl-[acyl-carrier protein] + AH2 + dioxygen | intracellular | 1.14.19.2 | Ssed_4340 | -

Genes: Ssed_3150, Ssed_0310, Ssed_2622, Ssed_0313, Ssed_1644, Ssed_0311, Ssed_1479, Ssed_2624, Ssed_3534, Ssed_1510, Ssed_1758, Ssed_2626, Ssed_2468, Ssed_2625, Ssed_1667, Ssed_2263, Ssed_2523, Ssed_3136, Ssed_3695, Ssed_4459, MetaCyc_GH7Q_1714_MONOMER, MetaCyc_GH7Q_2621_MONOMER, Ssed_4089, Ssed_4090, Ssed_4340